Organism: Caenorhabditis elegans
Category: Metabolite Pathway / Metabolic

Description:
Phosphatidylcholines (PC) are a class of phospholipids that incorporate a phosphocholine headgroup into a diacylglycerol backbone. They are the most abundant phospholipid in eukaryotic cell membranes and has both structural and signalling roles. In eukaryotes, there exist two phosphatidylcholine biosynthesis pathways: the Kennedy pathway and the methylation pathway. The Kennedy pathway begins with the direct phosphorylation of free choline into phosphocholine followed by conversion into CDP-choline and subsequently phosphatidylcholine. It is the major synthesis route in animals. In the visualization, all enzymes that are dark green in colour are membrane-localized. The first reaction of the Kennedy pathway involves the cytosol-localized enzyme choline/ethanolamine kinase catalyzing the conversion of choline into phosphocholine. Second, choline-phosphate cytidylyltransferase, localized to the endoplasmic reticulum membrane, catalyzes the conversion of phosphocholine to CDP-choline. Last, choline/ethanolaminephosphotransferase catalyzes phosphatidylcholine biosynthesis from CDP-choline. It requires either magnesium or manganese ions as cofactors. A parallel Kennedy pathway forms phosphatidylethanolamine from ethanolamine. Phosphatidylethanolamines (PE) are a class of phospholipids that incorporate a phosphoric acid headgroup into a diacylglycerol backbone. They are the second most abundant phospholipid in eukaryotic cell membranes, and contrary to phosphatidylcholine, they are concentrated with phosphatidylserine in the cell membrane's inner leaflet. Phosphatidylethanolamine is also synthesized from phosphatidylserine at the mitochondrial inner membrane by phosphatidylserine decarboxylase. Phosphatidylserine, itself, is synthesized using a base-exchange reaction with phosphatidylcholine. This reaction is catalyzed by phosphatidylserine synthase which is located in the endoplasmic reticulum membrane.

Proteins:
PhosphatidylSerine SYnthase (pssy-1, Q09643); Phosphocholine CYtidylylTransferase (pcyt-2.1, X5LPX5); Putative choline-phosphate cytidylyltransferase (pcyt-1, P49583); Phosphatidylserine decarboxylase proenzyme, mitochondrial (psd-1, Q10949); Choline/EthanolaminePhosphoTransferase (cept-1, G5EC09); Putative choline kinase B3 (ckb-3, P46560)

Metabolites:
Adenosine diphosphate; Adenosine triphosphate; CDP-Choline; CDP-Ethanolamine; Carbon dioxide; Choline; Cytidine monophosphate; Cytidine triphosphate; DG(i-17:0/20:3(5Z,8Z,11Z)/0:0); Ethanolamine; Hydrogen Ion; L-Serine; O-Phosphoethanolamine; PC(i-17:0/20:3(5Z,8Z,11Z)); PE(i-17:0/20:3(5Z,8Z,11Z)); PS(i-17:0/20:3(5Z,8Z,11Z)); Phosphorylcholine; Pyrophosphate

Reactions:
1. Ethanolamine + Adenosine triphosphate => Adenosine diphosphate + Hydrogen Ion + O-Phosphoethanolamine; catalysed by Putative choline kinase B3 (ckb-3); EC 2.7.1.82
2. Cytidine triphosphate + O-Phosphoethanolamine => CDP-Ethanolamine + Pyrophosphate; catalysed by Phosphocholine CYtidylylTransferase (pcyt-2.1); EC 2.7.7.14
3. CDP-Ethanolamine + DG(i-17:0/20:3(5Z,8Z,11Z)/0:0) => Cytidine monophosphate + PE(i-17:0/20:3(5Z,8Z,11Z)); catalysed by Choline/EthanolaminePhosphoTransferase (cept-1)
4. Transport: PE(i-17:0/20:3(5Z,8Z,11Z)) [Endoplasmic Reticulum Membrane] => PE(i-17:0/20:3(5Z,8Z,11Z)) [Mitochondrial Inner Membrane]
5. Transport: PS(i-17:0/20:3(5Z,8Z,11Z)) [Endoplasmic Reticulum Membrane] => PS(i-17:0/20:3(5Z,8Z,11Z)) [Mitochondrial Inner Membrane]
6. PS(i-17:0/20:3(5Z,8Z,11Z)) => Carbon dioxide + PE(i-17:0/20:3(5Z,8Z,11Z)); catalysed by Phosphatidylserine decarboxylase proenzyme, mitochondrial (psd-1)
7. Choline + Adenosine triphosphate => Adenosine diphosphate + Phosphorylcholine; catalysed by Putative choline kinase B3 (ckb-3)
8. Cytidine triphosphate + Phosphorylcholine => CDP-Choline + Pyrophosphate; catalysed by Putative choline-phosphate cytidylyltransferase (pcyt-1); EC 2.7.7.15
9. DG(i-17:0/20:3(5Z,8Z,11Z)/0:0) + CDP-Choline => Cytidine monophosphate + Hydrogen Ion + PC(i-17:0/20:3(5Z,8Z,11Z)); catalysed by Choline/EthanolaminePhosphoTransferase (cept-1)
10. L-Serine + PC(i-17:0/20:3(5Z,8Z,11Z)) => Choline + PS(i-17:0/20:3(5Z,8Z,11Z)); catalysed by PhosphatidylSerine SYnthase (pssy-1); EC 2.7.8.-

References:
PMID 28978773, PMID 26121959, PMID 9851916, PMID 12758145

Pathway: Phosphatidylcholine/Phosphatidylethanolamine Biosynthesis PC(i-17:0/20:3(5Z,8Z,11Z)) | PE(i-17:0/20:3(5Z,8Z,11Z)) (SMP0100192, PW101219)